Terpenoid backbone biosynthesis in Chlamydia trachomatis (strain L2c)
Subsystem of Path2Models BMID000000141482, a genome-scale metabolic model of Chlamydia trachomatis (strain L2c). It holds 15 reactions and 18 genes.
The model assigns no subsystems; reactions are grouped by the KEGG pathway of their KEGG reaction, so a group may be only a fragment of its pathway. Arrows are two-way because the pipeline did not curate directions.

1. 1-Deoxy-D-xylulose-5-phosphate pyruvate-lyase (carboxylating), EC 2.2.1.7
   H(+) + pyruvate + D-glyceraldehyde 3-phosphate <=> CO(2) + 1-deoxy-D-xylulose 5-phosphate(2-)  (intracellular)
   Genes: CTL2C_459 or MetaCyc_GJU4_350_MONOMER
   KEGG R05636

2. 1-Deoxy-D-xylulose-5-phosphate isomeroreductase, EC 1.1.1.267
   H(+) + NADPH + 1-deoxy-D-xylulose 5-phosphate(2-) <=> 2-C-methyl-D-erythritol 4-phosphate(2-) + NADP(+)  (intracellular)
   Genes: CTL2C_428 or MetaCyc_GJU4_75_MONOMER
   KEGG R05688

3. CTP: 2-C-Methyl-D-erythritol 4-phosphate cytidylyltransferase, EC 2.7.7.60
   H(+) + diphosphate(3-) + 4-CDP-2-C-methyl-D-erythritol(2-) <=> H(+) + 2-C-methyl-D-erythritol 4-phosphate(2-) + CTP(3-)  (intracellular)
   Genes: CTL2C_384 or MetaCyc_GJU4_490_MONOMER
   KEGG R05633

4. dimethyallyl diphosphate:NADP+ oxidoreductase, EC 1.17.1.2
   Dimethylallyl diphosphate + H2O + NADP(+) <=> H(+) + NADPH + 1-hydroxy-2-methyl-2-(E)-butenyl 4-diphosphate  (intracellular)
   Genes: CTL2C_598 or MetaCyc_GJU4_916_MONOMER
   KEGG R07219

5. (E)-4-hydroxy-3-methylbut-2-en-1-yl-diphosphate:oxidized ferredoxin oxidoreductase (hydrating), EC 1.17.7.1
   H(+) + 2-C-methyl-D-erythritol 2,4-cyclic diphosphate(2-) + 2 reduced ferredoxin <=> 2 oxidized ferredoxin + H2O + 1-hydroxy-2-methyl-2-(E)-butenyl 4-diphosphate  (intracellular)
   Genes: CTL2C_126 or MetaCyc_GJU4_60_MONOMER
   KEGG R08689

6. R08210, EC 1.17.1.2
   Dimethylallyl diphosphate + H2O + NAD(+) <=> H(+) + NADH(2-) + 1-hydroxy-2-methyl-2-(E)-butenyl 4-diphosphate  (intracellular)
   Genes: CTL2C_598
   KEGG R08210

7. isopentenyl-diphosphate:NAD(P)+ oxidoreductase, EC 1.17.1.2
   H2O + NADP(+) + Isopentenyl diphosphate <=> H(+) + NADPH + 1-hydroxy-2-methyl-2-(E)-butenyl 4-diphosphate  (intracellular)
   Genes: CTL2C_598 or MetaCyc_GJU4_916_MONOMER
   KEGG R05884

8. isopentenyl-diphosphate:NAD+ oxidoreductase, EC 1.17.1.2
   H2O + NAD(+) + Isopentenyl diphosphate <=> H(+) + NADH(2-) + 1-hydroxy-2-methyl-2-(E)-butenyl 4-diphosphate  (intracellular)
   Genes: CTL2C_598
   KEGG R08209

9. ATP:4-(Cytidine 5'-diphospho)-2-C-methyl-D-erythritol 2-phosphotransferase, EC 2.7.1.148
   H(+) + 4-CDP-2-C-methyl-D-erythritol 2-phosphate + ADP <=> 4-CDP-2-C-methyl-D-erythritol(2-) + ATP  (intracellular)
   Genes: CTL2C_488 or MetaCyc_GJU4_855_MONOMER
   KEGG R05634

10. 2-Phospho-4-(cytidine 5'-diphospho)-2-C-methyl-D-erythritol CMP-lyase (cyclizing), EC 4.6.1.12
   4-CDP-2-C-methyl-D-erythritol 2-phosphate <=> 2-C-methyl-D-erythritol 2,4-cyclic diphosphate(2-) + CMP  (intracellular)
   Genes: CTL2C_104 or MetaCyc_GJU4_460_MONOMER
   KEGG R05637

11. Isopentenyl-diphosphate delta3-delta2-isomerase, EC 5.3.3.2
   Dimethylallyl diphosphate <=> Isopentenyl diphosphate  (intracellular)
   KEGG R01123

12. GPPSYN-RXN, EC 2.5.1.1, 2.5.1.10, 2.5.1.29
   Dimethylallyl diphosphate + Isopentenyl diphosphate <=> Geranyl diphosphate + diphosphate(3-)  (intracellular)
   Genes: CTL2C_644 or MetaCyc_GJU4_661_MONOMER
   KEGG R01658

13. Geranyl-diphosphate:isopentenyl-diphosphate geranyltrans-transferase, EC 2.5.1.1, 2.5.1.10, 2.5.1.29
   Geranyl diphosphate + Isopentenyl diphosphate <=> diphosphate(3-) + Farnesyl diphosphate  (intracellular)
   Genes: CTL2C_644
   KEGG R02003

14. (2E,6E)-farnesyl-diphosphate:isopentenyl-diphosphate cistransferase (adding 8 isopentenyl units), EC 2.5.1.31
   Farnesyl diphosphate + 8 Isopentenyl diphosphate <=> 8 diphosphate(3-) + Undecaprenyl diphosphate  (intracellular)
   Genes: CTL2C_934 or MetaCyc_GJU4_477_MONOMER
   KEGG R06447

15. trans,trans-Farnesyl-diphosphate:isopentenyl-diphosphate farnesyltranstransferase, EC 2.5.1.29
   Farnesyl diphosphate + Isopentenyl diphosphate <=> diphosphate(3-) + Geranylgeranyl diphosphate  (intracellular)
   Genes: CTL2C_644
   KEGG R02061

Genes: CTL2C_459, MetaCyc_GJU4_350_MONOMER, CTL2C_428, MetaCyc_GJU4_75_MONOMER, CTL2C_384, MetaCyc_GJU4_490_MONOMER, CTL2C_488, MetaCyc_GJU4_855_MONOMER, CTL2C_104, MetaCyc_GJU4_460_MONOMER, CTL2C_126, MetaCyc_GJU4_60_MONOMER, CTL2C_598, MetaCyc_GJU4_916_MONOMER, CTL2C_644, MetaCyc_GJU4_661_MONOMER, CTL2C_934, MetaCyc_GJU4_477_MONOMER